SRR9274925.asm1 (Gibbons-Lab/2021_microbiome_course_data): Cofactor and Prosthetic Group Biosynthesis
Organism: an organism or community that the file does not name
92 reactions and 56 genes.
The model file names no subsystems; reactions are grouped by the subsystem or pathway that their identifiers have in BiGG, VMH, KEGG or MetaCyc, so a group may be only a fragment of its pathway.

reaction | equation | compartment | EC | gene rule | PMID
4-amino-4-deoxychorismate synthase | Chorismate + L-Glutamine -> 4-amino-4-deoxychorismate + L-Glutamate | cytosol | 2.6.1.85 | k141_19_65 or k141_24_50 or (k141_19_65 and k141_24_50) | -
4-aminobenzoate synthase | 4-amino-4-deoxychorismate -> 4-Aminobenzoate + H+ + Pyruvate | cytosol | 4.1.3.38 | k141_19_65 or k141_20_30 | -
1-deoxy-D-xylulose 5-phosphate synthase | Glyceraldehyde 3-phosphate + H+ + Pyruvate -> CO2 + 1-deoxy-D-xylulose 5-phosphate | cytosol | 2.2.1.7 | k141_38_54 | -
1-deoxy-D-xylulose reductoisomerase | 1-deoxy-D-xylulose 5-phosphate + H+ + NADPH -> 2-C-methyl-D-erythritol 4-phosphate + NADP+ | cytosol | 1.1.1.267 | k141_21_33 | -
2-C-methyl-D-erythritol 4-phosphate cytidylyltransferase | 2-C-methyl-D-erythritol 4-phosphate + CTP + H+ -> 4-(cytidine 5'-diphospho)-2-C-methyl-D-erythritol + Diphosphate | cytosol | 2.7.7.60 | - | -
4-(cytidine 5'-diphospho)-2-C-methyl-D-erythritol kinase | 4-(cytidine 5'-diphospho)-2-C-methyl-D-erythritol + ATP -> 2-phospho-4-(cytidine 5'-diphospho)-2-C-methyl-D-erythritol + ADP + H+ | cytosol | 2.7.1.148 | k141_29_30 | -
2-C-methyl-D-erythritol 2,4-cyclodiphosphate synthase | 2-phospho-4-(cytidine 5'-diphospho)-2-C-methyl-D-erythritol -> 2-C-methyl-D-erythritol 2,4-cyclodiphosphate + CMP | cytosol | 4.6.1.12 | k141_30_47 | -
2C-methyl-D-erythritol 2,4 cyclodiphosphate dehydratase | 2-C-methyl-D-erythritol 2,4-cyclodiphosphate + NADH -> 1-hydroxy-2-methyl-2-(E)-butenyl 4-diphosphate + H2O + NAD+ | cytosol | - | k141_21_32 | -
1-hydroxy-2-methyl-2-(E)-butenyl 4-diphosphate reductase (dmpp) | 1-hydroxy-2-methyl-2-(E)-butenyl 4-diphosphate + H+ + NADH -> Dimethylallyl diphosphate + H2O + NAD+ | cytosol | 1.17.1.2 | k141_13_31 or k141_30_52 | -
Dimethylallyltranstransferase | Dimethylallyl diphosphate + Isopentenyl diphosphate -> Geranyl diphosphate + Diphosphate | cytosol | 2.5.1.1 | k141_17_64 | -
Geranyltranstransferase | Geranyl diphosphate + Isopentenyl diphosphate -> Farnesyl diphosphate + Diphosphate | cytosol | 2.5.1.10 | k141_17_64 or k141_21_29 | -
Octaprenyl pyrophosphate synthase | Farnesyl diphosphate + 5 Isopentenyl diphosphate -> All-trans-Octaprenyl diphosphate + 5 Diphosphate | cytosol | 2.5.1.90 | k141_17_64 | -
1,4-dihydroxy-2-naphthoate octaprenyltransferase | 1,4-Dihydroxy-2-naphthoate + All-trans-Octaprenyl diphosphate -> 2-Demethylmenaquinone 8 + CO2 + H+ + Diphosphate | cytosol | - | k141_22_69 | -
S-adenosylmethione:2-demethylmenaquinone methyltransferase | 2-Demethylmenaquinone 8 + S-Adenosyl-L-methionine -> S-Adenosyl-L-homocysteine + H+ + Menaquinone 8 | cytosol | - | - | -
L-aspartate oxidase | L-Aspartate + Menaquinone 8 -> H+ + Iminoaspartate + Menaquinol 8 | cytosol | - | - | -
Quinolinate synthase | Dihydroxyacetone phosphate + Iminoaspartate -> 2 H2O + Phosphate + Quinolinate | cytosol | 2.5.1.72 | - | -
Nicotinate-nucleotide diphosphorylase (carboxylating) | 2 H+ + 5-Phospho-alpha-D-ribose 1-diphosphate + Quinolinate -> CO2 + Nicotinate D-ribonucleotide + Diphosphate | cytosol | 2.4.2.19 | - | -
1,4-dihydroxy-2-naphthoate octaprenyltransferase | 1,4-Dihydroxy-2-naphthoate + H+ + All-trans-Octaprenyl diphosphate -> 2-Demethylmenaquinol 8 + CO2 + Diphosphate | cytosol | 2.5.1.74 | k141_22_69 | -
Hydroxybenzoate octaprenyltransferase | 4-Hydroxybenzoate + All-trans-Octaprenyl diphosphate -> 3-Octaprenyl-4-hydroxybenzoate + Diphosphate | cytosol | 2.5.1.39 | - | -
Octaprenyl-hydroxybenzoate decarboxylase | 3-Octaprenyl-4-hydroxybenzoate + H+ -> 2-Octaprenylphenol + CO2 | cytosol | 4.1.1.98 | - | -
2-Octaprenylphenol hydroxylase | 2-Octaprenylphenol + 0.5 O2 -> 2-Octaprenyl-6-hydroxyphenol | cytosol | - | k141_39_39 | -
Undecaprenyl diphosphate synthase | Farnesyl diphosphate + 8 Isopentenyl diphosphate + H+ -> 8 Diphosphate + Undecaprenyl diphosphate | cytosol | 2.5.1.31 | k141_21_29 or (k141_17_64 and k141_21_29) | -
1-hydroxy-2-methyl-2-(E)-butenyl 4-diphosphate reductase (ipdp) | 1-hydroxy-2-methyl-2-(E)-butenyl 4-diphosphate + H+ + NADH -> H2O + Isopentenyl diphosphate + NAD+ | cytosol | 1.17.1.2 | k141_13_31 or k141_30_52 | -
Thiazole phosphate synthesis | ATP + L-Cysteine + 1-deoxy-D-xylulose 5-phosphate + L-Tyrosine -> 4-Hydroxy-benzyl alcohol + 4-Methyl-5-(2-phosphoethyl)-thiazole + L-Alanine + AMP + CO2 + H2O + H+ + Diphosphate | cytosol | - | k141_20_51 | -
Thiamine-phosphate diphosphorylase | 2-Methyl-4-amino-5-hydroxymethylpyrimidine diphosphate + 4-Methyl-5-(2-phosphoethyl)-thiazole + H+ -> Diphosphate + Thiamin monophosphate | cytosol | 2.5.1.3 | k141_21_20 | -
Thiamine-phosphate kinase | ATP + Thiamin monophosphate -> ADP + Thiamine diphosphate | cytosol | 2.7.4.16 | - | -
Thiamin pyrophosphatase | H2O + Thiamine diphosphate -> H+ + Phosphate + Thiamin monophosphate | cytosol | 3.6.1.-, 3.6.1.15 | k141_12_40 | -
Dihydrofolate synthase | ATP + Dihydropteroate + L-Glutamate -> ADP + 7,8-Dihydrofolate + H+ + Phosphate | cytosol | 6.3.2.12, 6.3.2.17 | k141_13_37 | -
Dihydrofolate reductase | 7,8-Dihydrofolate + H+ + NADPH <-> NADP+ + 5,6,7,8-Tetrahydrofolate | cytosol | 1.5.1.3 | k141_22_83 or k141_22_84 | -
Glutamyl-tRNA synthetase | ATP + L-Glutamate + TRNA (Glu) -> AMP + L-Glutamyl-tRNA(Glu) + Diphosphate | cytosol | 6.1.1.17, 6.1.1.24 | k141_28_1 | -
Glutamyl-tRNA reductase | L-Glutamyl-tRNA(Glu) + H+ + NADPH -> L-Glutamate 1-semialdehyde + NADP+ + TRNA (Glu) | cytosol | 1.2.1.70 | - | -
Glutamate-1-semialdehyde aminotransferase | L-Glutamate 1-semialdehyde <-> 5-Amino-4-oxopentanoate | cytosol | 5.4.3.8 | - | -
Porphobilinogen synthase | 2 5-Amino-4-oxopentanoate -> 2 H2O + H+ + Porphobilinogen | cytosol | 4.2.1.24 | - | -
Hydroxymethylbilane synthase | H2O + 4 Porphobilinogen -> Hydroxymethylbilane + 4 Ammonium | cytosol | 2.5.1.61, 4.3.1.8 | - | -
Uroporphyrinogen-III synthase | Hydroxymethylbilane -> H2O + Uroporphyrinogen III | cytosol | 4.2.1.75 | - | -
Uroporphyrinogen decarboxylase (uroporphyrinogen III) | 4 H+ + Uroporphyrinogen III -> 4 CO2 + Coproporphyrinogen III | cytosol | 4.1.1.37 | - | -
Coproporphyrinogen oxidase (O2 required) | Coproporphyrinogen III + 2 H+ + O2 -> 2 CO2 + 2 H2O + Protoporphyrinogen IX | cytosol | 1.3.3.3 | k141_37_20 | -
Protoporphyrinogen oxidase (aerobic) | 1.5 O2 + Protoporphyrinogen IX -> 3 H2O + Protoporphyrin | cytosol | 1.3.3.4 | k141_18_3 | -
Ferrochelatase | Fe2+ + Protoporphyrin -> 2 H+ + Protoheme | cytosol | 4.99.1.1 | - | -
Oxygen Independent coproporphyrinogen-III oxidase | 2 S-Adenosyl-L-methionine + Coproporphyrinogen III -> 2 CO2 + 2 5'-Deoxyadenosine + 2 L-Methionine + Protoporphyrinogen IX | cytosol | 1.3.98.3, 1.3.99.22 | k141_37_20 | -
5'-deoxyadenosine nuclosidase | 5'-Deoxyadenosine + H2O -> 5'-deoxyribose + Adenine | cytosol | - | - | -
Pyridoxal 5-phosphate synthase | Glyceraldehyde 3-phosphate + L-Glutamine + D-Ribulose 5-phosphate <-> L-Glutamate + 3 H2O + H+ + Phosphate + Pyridoxal 5'-phosphate | cytosol | 4.3.3.6 | k141_43_117 or (k141_43_117 and k141_43_118) | -
Pyridoxal 5-phosphate phosphatase | H2O + Pyridoxal 5'-phosphate -> Phosphate + Pyridoxal | cytosol | 3.1.3.74 | k141_24_98 | -
R01195 | Reduced ferredoxin + H+ + NADP+ -> Oxidized ferredoxin + NADPH | cytosol | - | k141_19_50 | -
GDP diphosphokinase | ATP + GDP -> AMP + H+ + Guanosine 3',5'-bis(diphosphate) | cytosol | 2.7.6.5 | k141_17_49 or k141_17_81 | -
Guanosine-3',5'-bis(diphosphate) 3'-diphosphatase | H2O + Guanosine 3',5'-bis(diphosphate) -> GDP + Diphosphate | cytosol | 3.1.7.2 | k141_17_49 or k141_17_81 | -
Glutathione oxidoreductase | Oxidized glutathione + H+ + NADPH <-> 2 Reduced glutathione + NADP+ | cytosol | 1.8.1.7 | k141_23_1 | -
Glutathione hydralase (periplasmic) | Reduced glutathione + H2O -> Cys Gly + L-Glutamate | periplasm | 3.4.19.13 | - | -
GTP cyclohydrolase I | GTP + H2O -> 2-Amino-4-hydroxy-6-(erythro-1,2,3-trihydroxypropyl)dihydropteridine triphosphate + Formate + H+ | cytosol | 3.5.4.16 | - | -
Dihydroneopterin triphosphate pyrophosphatase | 2-Amino-4-hydroxy-6-(erythro-1,2,3-trihydroxypropyl)dihydropteridine triphosphate + H2O -> Dihydroneopterin monophosphate + H+ + Diphosphate | cytosol | 3.6.1.67 | k141_17_5 or k141_29_21 or k141_38_29 or k141_38_39 | -
Dihydroneopterin monophosphate dephosphorylase | Dihydroneopterin monophosphate + H2O -> Dihydroneopterin + Phosphate | cytosol | 3.6.1.- | k141_17_5 or k141_29_21 or k141_38_29 or k141_38_39 | -
GTP diphosphokinase | ATP + GTP -> AMP + Guanosine 3'-diphosphate 5'-triphosphate + H+ | cytosol | 2.7.6.5 | k141_17_49 or k141_17_81 | -
Guanosine 3'-diphosphate 5'-triphosphate 3'-diphosphatase | Guanosine 3'-diphosphate 5'-triphosphate + H2O -> GTP + Diphosphate | cytosol | 3.1.7.2 | k141_17_49 | -
Guanosine-5'-triphosphate,3'-diphosphate diphosphatase | Guanosine 3'-diphosphate 5'-triphosphate + H2O -> H+ + Phosphate + Guanosine 3',5'-bis(diphosphate) | cytosol | 3.6.1.11, 3.6.1.40 | k141_30_27 | -
Hydroxyethylthiazole kinase | 4-Methyl-5-(2-hydroxyethyl)-thiazole + ATP -> 4-Methyl-5-(2-phosphoethyl)-thiazole + ADP + H+ | cytosol | 2.7.1.50 | k141_21_19 | -
Hydroxymethylpyrimidine kinase (ATP) | 4-Amino-5-hydroxymethyl-2-methylpyrimidine + ATP -> 4-Amino-2-methyl-5-phosphomethylpyrimidine + ADP + H+ | cytosol | 2.7.1.49 | k141_21_20 | -
Phosphomethylpyrimidine kinase | 4-Amino-2-methyl-5-phosphomethylpyrimidine + ATP -> 2-Methyl-4-amino-5-hydroxymethylpyrimidine diphosphate + ADP | cytosol | 2.7.4.7 | k141_17_24 or k141_21_20 | -
Lipoyl-adenylate protein ligase | Lipoyl-AMP -> AMP + Lipoate (protein bound) | cytosol | - | k141_43_79 | -
L threonine kinase | ATP + L-Threonine -> ADP + H+ + L-Threonine O-3-phosphate | cytosol | 2.7.1.177 | k141_19_64 | -
3-methyl-2-oxobutanoate hydroxymethyltransferase | 3-Methyl-2-oxobutanoate + H2O + 5,10-Methylenetetrahydrofolate -> 2-Dehydropantoate + 5,6,7,8-Tetrahydrofolate | cytosol | 2.1.2.11 | - | -
2-dehydropantoate 2-reductase | 2-Dehydropantoate + H+ + NADPH -> NADP+ + (R)-Pantoate | cytosol | 1.1.1.169 | k141_19_2 or k141_34_3 | -
Pantothenate synthase | Beta-Alanine + ATP + (R)-Pantoate -> AMP + H+ + (R)-Pantothenate + Diphosphate | cytosol | 6.3.2.1 | k141_24_25 | -
Pantothenate kinase | ATP + (R)-Pantothenate -> D-4'-Phosphopantothenate + ADP + H+ | cytosol | 2.7.1.33 | k141_38_21 | -
NAD diphosphatase | H2O + NAD+ -> AMP + 2 H+ + NMN | cytosol | 3.6.1.22, 3.6.1.9 | k141_24_131 or k141_43_86 | -
Nicotinamide-nucleotide adenylyltransferase | ATP + H+ + NMN -> NAD+ + Diphosphate | cytosol | 2.7.7.1, 2.7.7.18 | k141_24_88 | -
NAD kinase | ATP + NAD+ -> ADP + H+ + NADP+ | cytosol | 2.7.1.23 | k141_24_94 | -
NAD nucleosidase | H2O + NAD+ -> ADPribose + H+ + Nicotinamide | cytosol | 3.2.2.5, 3.2.2.6, 3.5.1.- | - | -
Nicotinamidase | H2O + Nicotinamide -> Nicotinate + Ammonium | cytosol | 3.5.1.19 | - | -
Nicotinic acid mononucleotide pyrophosphorylase | ATP + H2O + Nicotinate + 5-Phospho-alpha-D-ribose 1-diphosphate -> ADP + Nicotinate D-ribonucleotide + Phosphate + Diphosphate | cytosol | 6.3.4.21 | k141_12_37 | -
NAD synthase (nh3) | ATP + Deamino-NAD+ + Ammonium -> AMP + H+ + NAD+ + Diphosphate | cytosol | 6.3.1.5, 6.3.5.1 | k141_17_43 | -
Naphthoate synthase | O-Succinylbenzoyl-CoA -> CoA + 1,4-Dihydroxy-2-naphthoate | cytosol | 4.1.3.36 | - | -
PDBL_3 | Dihydroxyacetone phosphate + L-Glutamine + D-Ribulose 5-phosphate -> L-Glutamate + 3 H2O + H+ + Phosphate + Pyridoxal 5'-phosphate | cytosol | - | k141_43_117 and k141_43_118 | -
PDBL_4 | Dihydroxyacetone phosphate + L-Glutamine + Alpha-D-Ribose 5-phosphate -> L-Glutamate + 3 H2O + H+ + Phosphate + Pyridoxal 5'-phosphate | cytosol | - | k141_43_117 and k141_43_118 | -
Phosphopantothenoylcysteine decarboxylase | N-((R)-4-Phosphopantothenoyl)-L-cysteine + H+ -> CO2 + Pantetheine 4'-phosphate | cytosol | 4.1.1.36 | - | -
Pantetheine-phosphate adenylyltransferase | ATP + H+ + Pantetheine 4'-phosphate -> Dephospho-CoA + Diphosphate | cytosol | 2.7.7.3 | k141_12_34 or k141_30_53 | -
Dephospho-CoA kinase | ATP + Dephospho-CoA -> ADP + CoA + H+ | cytosol | 2.7.1.24 | k141_30_53 | -
Riboflavin kinase | ATP + Riboflavin C17H20N4O6 -> ADP + FMN C17H19N4O9P + H+ | cytosol | 2.7.1.26 | k141_22_41 | -
FMN adenylyltransferase | ATP + FMN C17H19N4O9P + H+ -> FAD + Diphosphate | cytosol | 2.7.7.2 | k141_22_41 | -
FMN reductase | FMN C17H19N4O9P + H+ + NADH -> Reduced FMN + NAD+ | cytosol | 1.5.1.-, 1.5.1.36, 1.5.1.39, 1.5.1.41, 1.5.1.42 | k141_43_76 | -
MNXR18583 | Reduced FMN + NADH + O2 <-> H+ + Barbiturate + 5,6-Dimethylbenzimidazole + D-Erythrose 4-phosphate + H2O + NAD+ | cytosol | - | - | -
Erythrose 4-phosphate dehydrogenase | D-Erythrose 4-phosphate + H2O + NAD+ <-> 4-Phospho-D-erythronate + 2 H+ + NADH | cytosol | 1.2.1.72 | k141_13_29 | -
Erythronate 4-phosphate (4per) dehydrogenase | 4-Phospho-D-erythronate + NAD+ <-> H+ + NADH + 2-Oxo-3-hydroxy-4-phosphobutanoate | cytosol | 1.1.1.290 | k141_13_78 | -
4-amino-2-methyl-5-phosphomethylpyrimidine synthetase | 5-amino-1-(5-phospho-D-ribosyl)imidazole + H2O + NAD+ -> 4-Amino-2-methyl-5-phosphomethylpyrimidine + 2 Formate + 3 H+ + NADH | cytosol | - | - | -
Aspartate 1-decarboxylase | L-Aspartate + H+ -> Beta-Alanine + CO2 | cytosol | 4.1.1.11, 4.1.1.15 | - | -
L-aspartate oxidase | L-Aspartate + Fumarate -> H+ + Iminoaspartate + Succinate | cytosol | 1.5.99 | - | -
4-Hydroxy-L-threonine kinase | 4-Hydroxy-L-threonine + ATP -> ADP + H+ + O-Phospho-4-hydroxy-L-threonine | cytosol | 2.7.1 | - | -
4-Hydroxy-L-threonine synthase | H2O + O-Phospho-4-hydroxy-L-threonine -> 4-Hydroxy-L-threonine + Phosphate | cytosol | 4.2.3.1 | k141_24_91 | -
Hypothetical enyme | H2O + Pyridoxamine 5'-phosphate -> Phosphate + Pyridoxamine | cytosol | 3.1.3.74 | k141_24_98 | -
Pyridoxamine kinase | ATP + Pyridoxamine -> ADP + H+ + Pyridoxamine 5'-phosphate | cytosol | 2.7.1.35 | k141_17_24 | -
Pyridoxine 5'-phosphate oxidase (anaerboic | NAD+ + Pyridoxine 5'-phosphate -> H+ + NADH + Pyridoxal 5'-phosphate | cytosol | - | - | -
Pyridoxine 5-phosphate phosphatase | H2O + Pyridoxine 5'-phosphate -> Phosphate + Pyridoxine | cytosol | 3.1.3.74 | k141_24_98 | -
Pyridoxine kinase | ATP + Pyridoxine -> ADP + H+ + Pyridoxine 5'-phosphate | cytosol | 2.7.1.35 | k141_17_24 | -

Genes: k141_24_91, k141_19_65, k141_20_30, k141_24_50, k141_29_30, k141_37_20, k141_22_83, k141_22_84, k141_13_37, k141_22_69, k141_17_64, k141_13_31, k141_30_52, k141_17_5, k141_29_21, k141_38_29, k141_38_39, k141_30_53, k141_19_2, k141_34_3, k141_21_33, k141_38_54, k141_13_29, k141_22_41, k141_43_76, k141_19_50, k141_17_49, k141_17_81, k141_28_1, k141_21_29, k141_23_1, k141_30_27, k141_21_19, k141_21_20, k141_24_98, k141_43_79, k141_19_64, k141_21_32, k141_30_47, k141_24_131, k141_43_86, k141_24_94, k141_17_43, k141_12_37, k141_24_88, k141_39_39, k141_24_25, k141_43_117, k141_43_118, k141_13_78, k141_17_24, k141_38_21, k141_18_3, k141_12_34, k141_12_40, k141_20_51